One subsystem of Model Exported from COBRA Toolbox (emilpaulitz/PCM), a genome-scale metabolic model of Arabidopsis thaliana: 7 reactions and 8 genes.

1. alpha-D-Glucose 6-phosphate ketol-isomerase, EC 5.3.1.9, 5.1.3.15
   alpha-D-Glucose 6-phosphate ⇌ 2 H+, proton + beta-D-glucose 6-phosphate  (chloroplast)
   Genes: lcl_JAHRHJ020000003.1_prot_KAH9321625.1_1222

2. D-xylulose-5-phosphate:thiamin diphosphate glycolaldehydetransferase;, EC 2.2.1.1
   ThPP, Thiamine pyrophosphate + 2 H+, proton + Xylulose 5-phosphate ⇌ Glyceraldehyde 3-phosphate + alpha,beta-Dihydroxyethyl-TPP  (chloroplast)
   Genes: KI387_004306 or KI387_026303

3. D-sedoheptulose-7-phosphate:thiamin diphosphate glycolaldehydetransferase, EC 2.2.1.1
   ThPP, Thiamine pyrophosphate + 2 H+, proton + Sedoheptulose 7-phosphate ⇌ D-Ribose 5-phosphate + alpha,beta-Dihydroxyethyl-TPP  (chloroplast)
   Genes: KI387_004306 or KI387_026303

4. D-ribose-5-phosphate aldose-ketose-isomerase, EC 5.3.1.6
   D-Ribose 5-phosphate ⇌ Ribulose 5-phosphate  (chloroplast)
   Genes: KI387_019876

5. D-Ribulose-5-phosphate 3-epimerase, EC 5.1.3.1
   Ribulose 5-phosphate ⇌ Xylulose 5-phosphate  (chloroplast)
   Genes: lcl_JAHRHJ020000001.1_prot_KAH9329355.1_1503

6. beta-D-glucose-6-phosphate:NADP+ 1-oxoreductase, EC 1.1.1.49
   NADP+ + beta-D-glucose 6-phosphate → NADPH + H+, proton + Glucono-delta-lactone-6-phosphate  (chloroplast)
   Genes: KI387_024943 or lcl_JAHRHJ020000005.1_prot_KAH9316316.1_2909

7. alpha-D-Glucose 6-phosphate ketol-isomerase, EC 5.3.1.9
   alpha-D-Glucose 6-phosphate ⇌ D-Fructose 6-phosphate  (chloroplast)
   Genes: KI387_016264 or lcl_JAHRHJ020000003.1_prot_KAH9321625.1_1222

Subsystem: Oxidative phosphate pentose cycle